AGORA2 Escherichia coli 95 0083: Unassigned
Organism: Escherichia coli 95 0083
3 reactions and 8 genes.

1. Propanoate:CoA ligase (AMP-forming) irreversible
   ATP + H+ + Propionate -> Propinol adenylate + Diphosphate  (cytosol)
   Genes: WP_000078217.1 or EC950083_RS02050

2. Propinol Adenylate:Coa Ligase (AMP-Forming) Ec:6.2.1.17 Ec:6.2.1.1
   Propinol adenylate + CoA <-> AMP + H+ + Propanoyl-CoA  (cytosol)
   Genes: EC950083_RS02050 or WP_000078217.1

3. ATP:(R)-Glycerate 3-Phosphotransferase Ec:2.7.1.31
   ATP + D-glycerate -> 3-Phospho-D-glycerate + ADP + H+  (cytosol)
   Genes: (EC950083_RS20675 or WP_000706350.1 or WP_001301934.1) or (EC950083_RS14320 or WP_001302086.1 or EC950083_RS10075)

Genes: EC950083_RS02050, WP_000078217.1, EC950083_RS20675, WP_000706350.1, WP_001301934.1, EC950083_RS14320, WP_001302086.1, EC950083_RS10075